N_pharaonis (ankueken/network_reduction_by_balanced_complexes): Valine, leucine and isoleucine biosynthesis
Organism: an organism or community that the file does not name
17 reactions.
The model file names no subsystems; reactions are grouped by the subsystem or pathway that their identifiers have in BiGG, VMH, KEGG or MetaCyc, so a group may be only a fragment of its pathway.

- 2 Pyruvate + H+ => CO2 + (2S)-2-hydroxy-2-methyl-3-oxobutanoate in the intracellular. (S)-2-acetolactate pyruvate-lyase (carboxylating), no gene assigned.
- (2S)-2-hydroxy-2-methyl-3-oxobutanoate => 2-Oxo-3-hydroxyisovalerate in the intracellular. (S)-2-Acetolactate methylmutase, no gene assigned.
- 2-Oxo-3-hydroxyisovalerate + NADPH + H+ => NADP + (2R)-2,3-dihydroxy-3-methylbutanoate in the intracellular. (R)-2,3-Dihydroxy-3-methylbutanoate:NADP+ oxidoreductase, no gene assigned.
- NADP + (2R)-2,3-dihydroxy-3-methylbutanoate => 2-Oxo-3-hydroxyisovalerate + NADPH + H+ in the intracellular. (R)-2,3-Dihydroxy-3-methylbutanoate:NADP+ oxidoreductase, no gene assigned.
- 2-Oxo-3-hydroxyisovalerate => (2S)-2-hydroxy-2-methyl-3-oxobutanoate in the intracellular. (S)-2-Acetolactate methylmutase, no gene assigned.
- (2R)-2,3-dihydroxy-3-methylbutanoate => H2O + 3-Methyl-2-oxobutanoate in the intracellular. (R)-2,3-Dihydroxy-3-methylbutanoate hydro-lyase, no gene assigned.
- H2O + Acetyl-CoA + 3-Methyl-2-oxobutanoate => CoA + 2-Isopropylmalate + H+ in the intracellular. 3-Carboxy-3-hydroxy-4-methylpentanoate 3-methyl-2-oxobutanoate-lyase, no gene assigned.
- 4MOP + CO2 => H+ + 2-isopropyl-3-oxosuccinate in the intracellular. 2-Oxo-4-methyl-3-carboxypentanoate decarboxylation, no gene assigned.
- H+ + 2-isopropyl-3-oxosuccinate => 4MOP + CO2 in the intracellular. 2-Oxo-4-methyl-3-carboxypentanoate decarboxylation, no gene assigned.
- NADH + H+ + 2-isopropyl-3-oxosuccinate => 3-Isopropylmalate + NAD in the intracellular. 3-Isopropylmalate:NAD+ oxidoreductase, no gene assigned.
- 3-Isopropylmalate + NAD => NADH + H+ + 2-isopropyl-3-oxosuccinate in the intracellular. 3-Isopropylmalate:NAD+ oxidoreductase, no gene assigned.
- 3-Isopropylmalate => 2-Isopropylmalate in the intracellular. 3-Isopropylmalate hydro-lyase, no gene assigned.
- 2,3-Dihydroxy-3-methylvalerate => H2O + (R)-2-Oxo-3-methylpentanoate in the intracellular. (R)-2,3-Dihydroxy-3-methylpentanoate hydro-lyase, no gene assigned.
- NADP + 2,3-Dihydroxy-3-methylvalerate => NADPH + (R)-3-Hydroxy-3-methyl-2-oxopentanoate + H+ in the intracellular. (R)-2,3-Dihydroxy-3-methylpentanoate:NADP+ oxidoreductase, no gene assigned.
- NADPH + (R)-3-Hydroxy-3-methyl-2-oxopentanoate + H+ => NADP + 2,3-Dihydroxy-3-methylvalerate in the intracellular. (R)-2,3-Dihydroxy-3-methylpentanoate:NADP+ oxidoreductase, no gene assigned.
- (R)-3-Hydroxy-3-methyl-2-oxopentanoate => 2-Aceto-2-hydroxybutanoate in the intracellular. (S)-2-Aceto-2-hydroxybutanoate:NADP+ oxidoreductase (isomerizing), no gene assigned.
- 2-Aceto-2-hydroxybutanoate => (R)-3-Hydroxy-3-methyl-2-oxopentanoate in the intracellular. (S)-2-Aceto-2-hydroxybutanoate:NADP+ oxidoreductase (isomerizing), no gene assigned.